Model Exported from COBRA Toolbox (emilpaulitz/PCM): MetaCyc:NAD salvage pathway V (PNC V cycle)
Organism: an organism or community that the file does not name
4 reactions.

1. deamido-NAD+:L-glutamine amido-ligase (AMP-forming) (R00257)
   H2O, water + Adenosine 5-triphosphate + Glutamine + Deamino-NAD+ → Adenosine 5-monophosphate + Diphosphate, Pyrophosphate + Glutamate + H+, proton + Nicotinamide adenine dinucleotide  (chloroplast)
   Note: Evidence and GPR from Uniprot or BRENDA

2. nicotinamide amidohydrolase (R01268)
   H2O, water + H+, proton + Nicotinamide → Nicotinate + Ammonia  (chloroplast)
   Note: Evidence and GPR from Uniprot or BRENDA

3. 5-phospho-alpha-D-ribose 1-diphosphate:nicotinate ligase (ADP, diphosphate-forming) (R01724)
   H2O, water + Adenosine 5-triphosphate + Nicotinate + 5-Phosphoribosyl 1-pyrophosphate → Adenosine 5-diphosphate + Orthophosphate + Diphosphate, Pyrophosphate + H+, proton + Nicotinic acid ribonucleotide  (chloroplast)
   Note: Evidence and GPR from Uniprot or BRENDA

4. ATP:nicotinamide-nucleotide adenylyltransferase (R03005)
   Adenosine 5-triphosphate + H+, proton + Nicotinic acid ribonucleotide → Diphosphate, Pyrophosphate + Deamino-NAD+  (chloroplast)
   Note: Evidence and GPR from Uniprot or BRENDA